One subsystem of EMBL GEMs Clostridium senegalense JC122 type strain JC122, a genome-scale metabolic model of Clostridium senegalense JC122 type strain JC122: 6 reactions and 2 genes.
The model file names no subsystems; reactions are grouped by the subsystem or pathway that their identifiers have in BiGG, VMH, KEGG or MetaCyc, so a group may be only a fragment of its pathway.

- 2-Oxoglutarate + L-Isoleucine ⇌ (S)-3-Methyl-2-oxopentanoate + L-Glutamate in the cytosol. Isoleucine transaminase (EC 2.6.1.42), encoded by WP_010292464.1.
- 2-Oxoglutarate + L-Leucine ⇌ 4-Methyl-2-oxopentanoate + L-Glutamate in the cytosol. Leucine transaminase (EC 2.6.1.67), encoded by WP_010292464.1.
- H2O + L-Leucine + NAD+ ⇌ 4-Methyl-2-oxopentanoate + H+ + NADH + Ammonium in the cytosol. L leucine dehydrogenase (EC 1.4.1.9), no gene assigned.
- 2-Oxoglutarate + L-Valine ⇌ 3-Methyl-2-oxobutanoate + L-Glutamate in the cytosol. Valine transaminase (EC 2.6.1.6), encoded by WP_010292464.1.
- H2O + NAD+ + L-Valine ⇌ 3-Methyl-2-oxobutanoate + H+ + NADH + Ammonium in the cytosol. Valine dehydrogenase (EC 1.4.1.23, 1.4.1.9), no gene assigned.
- L-Threonine → 2-Oxobutanoate + Ammonium in the cytosol. L-threonine deaminase (EC 4.3.1.19), encoded by WP_010295385.1.

Subsystem: Valine, leucine, and isoleucine metabolism